L-histidine biosynthesis in an organism or community that the file does not name
Subsystem of SRR22360821_bin.11 (ParkinsonLab/Chicken_microbiome), a genome-scale metabolic model of an organism or community that the file does not name. It holds 11 reactions and 9 genes.

- ATP + PRPP -> H+ + PPi + Phosphoribosyl-ATP in the cytosol. 1-(5-phospho-D-ribosyl)-ATP:diphosphate phospho-alpha-D-ribosyl-transferase (EC 2.4.2.17), encoded by k141_103888_2062_2658 or k141_58254_1225_1845.
- H2O + Phosphoribosyl-ATP -> 2 H+ + PPi + Phosphoribosyl-AMP in the cytosol. Phosphoribosyl-ATP pyrophosphohydrolase (EC 3.6.1.31), encoded by k141_58254_5848_6429.
- H2O + Phosphoribosyl-AMP <-> phosphoribosylformiminoaicar-phosphate in the cytosol. 1-(5-phospho-D-ribosyl)-AMP 1,6-hydrolase (EC 3.5.4.19), encoded by k141_58254_5863_6444.
- H+ + phosphoribosylformiminoaicar-phosphate <-> phosphoribulosylformimino-AICAR-phosphate in the cytosol. N-(5'-Phospho-D-ribosylformimino)-5-amino-1- (5''-phospho-D-ribosyl)-4-imidazolecarboxamide ketol-isomerase (EC 5.3.1.16), encoded by k141_58254_4312_5019.
- 2 H+ + L-Glutamate + D-erythro-imidazol-glycerol-phosphate + AICAR <-> L-Glutamine + phosphoribulosylformimino-AICAR-phosphate in the cytosol. Imidazole-glycerol-3-phosphate synthase (EC 4.3.2.10), no gene assigned.
- H2O + L-histidinol-phosphate -> Phosphate + L-Histidinol in the cytosol. L-Histidinol-phosphate phosphohydrolase (EC 3.1.3.15), encoded by k141_69363_1516_2238.
- H2O + 2 NAD + L-Histidinol -> 3 H+ + 2 NADH + L-Histidine in the cytosol. L-Histidinol:NAD+ oxidoreductase (EC 1.1.1.23), encoded by k141_58254_1926_3110.
- NAD + L-Histidinol <-> H+ + NADH + L-Histidinal in the cytosol. L-Histidinol:NAD+ oxidoreductase (EC 1.1.1.23), encoded by k141_58254_1926_3110.
- H2O + NAD + L-Histidinal -> 2 H+ + NADH + L-Histidine in the cytosol. L-Histidinal:NAD+ oxidoreductase (EC 1.1.1.23), encoded by k141_58254_1926_3110.
- 2-Oxoglutarate + L-histidinol-phosphate <-> L-Glutamate + imidazole acetol-phosphate in the cytosol. 5-Amino-2-oxopentanoate:2-oxoglutarate aminotransferase (EC 2.6.1.9), encoded by k141_13432_3134_2178.
- D-erythro-imidazol-glycerol-phosphate -> H2O + imidazole acetol-phosphate in the cytosol. D-erythro-1-(Imidazol-4-yl)glycerol 3-phosphate hydro-lyase (EC 4.2.1.19), encoded by k141_58254_3128_3700.